1382925.3 (emmamglass/reconstructor): Biotin metabolism
Organism: Helicobacter pylori oki673
6 reactions and 5 genes.
The model file names no subsystems; reactions are grouped by the subsystem or pathway that their identifiers have in BiGG, VMH, KEGG or MetaCyc, so a group may be only a fragment of its pathway.
Gene identifiers with a prefix, such as hpyg:HPOKI673_03050, appear to be sequence matches in KEGG and can belong to other species.

1. 6-Carboxyhexanoyl-Coa:L-Alanine C-Carboxyhexanoyltransferase (Decarboxylating) (rxn02297_c), EC 2.3.1.47
   Pimeloyl-CoA + L-Alanine + H+ ⇌ 8-Amino-7-oxononanoate + CoA + CO2  (cytosol)
   Genes: hpyg:HPOKI673_03050

2. 7,8-diaminonanoate transaminase (rxn27779_c), EC 2.6.1.62
   S-Adenosyl-L-methionine + 8-Amino-7-oxononanoate ⇌ 7-8-Diaminononanoate + S-Adenosyl-4-methylthio-2-oxobutanoate  (cytosol)
   Genes: hpyg:HPOKI673_04950

3. 7,8-Diaminononanoate:carbon-dioxide cyclo-ligase (rxn27785_c), EC 6.3.3.3
   ATP + CO2 + 7-8-Diaminononanoate → Dethiobiotin + ADP + Phosphate + 3 H+  (cytosol)
   Genes: hpyg:HPOKI673_07875

4. Biotin:CoA ligase (AMP-forming) (rxn00792_c), EC 6.2.1.11, 6.3.4.10, 6.3.4.11
   BIOT + ATP → Biotinyl-5-AMP + PPi  (cytosol)
   Genes: hpf:HPF30_0249

5. Biotinyl-5'-AMP:apo-[carboxylase] ligase (AMP-forming) (rxn06864_c), EC 6.3.4.10, 6.3.4.11, 6.3.4.15
   Apo-[carboxylase] + Biotinyl-5-AMP ⇌ AMP + 2 H+ + Holo-[carboxylase]  (cytosol)
   Genes: hpf:HPF30_0249

6. S-Adenosyl-L-Methionine:Malonyl-Coa O-Methyltransferase (rxn16385_c), EC 2.1.1.197
   S-Adenosyl-L-methionine + Malonyl-CoA ⇌ Malonyl-CoA methyl ester + S-Adenosyl-homocysteine  (cytosol)
   Genes: hpyg:HPOKI673_06310

Genes: hpyg:HPOKI673_04950, hpyg:HPOKI673_03050, hpf:HPF30_0249, hpyg:HPOKI673_07875, hpyg:HPOKI673_06310